photorespiration in Arabidopsis thaliana
Subsystem of Arnold2014_WT_cold_Loopless_Rmax (HAHerrmann/FluxSamplingCol0Fum2), a genome-scale metabolic model of Arabidopsis thaliana. It holds 11 reactions and 29 genes.

- Ribulose 1,5-bisphosphate + O2, oxygen => 2 H+, proton + 3-Phosphoglycerate + 2-Phosphoglycolate in the chloroplast. RuBisCO (EC 4.1.1.39), encoded by 8*(rbcL) and 8*(RBCS1B or RBCS2B or RBCS1A or RBCS3B). Closed in the default model.
- 2-Phosphoglycolate + H2O, water => Orthophosphate + Glycolate in the chloroplast. PGCA phosphorylase (EC 3.1.3.18), encoded by PGLP1 or AT5G36790 or PGLP2. Closed in the default model.
- 2 Hydrogen peroxide => 2 H2O, water + O2, oxygen in the peroxisome. Catalase (EC 1.11.1.6), encoded by 4*(CAT3 or CAT1 or CAT2). Closed in the default model.
- O2, oxygen + Glycolate => Hydrogen peroxide + Glyoxylate in the peroxisome. GCA oxidase (EC 1.1.3.15), encoded by GOX1 or GOX2 or HAOX2 or GOX3. Closed in the default model.
- NAD+ + Malate => Oxaloacetate + H+, proton + NADH in the peroxisome. Mal dehydrogenase (EC 1.1.1.37), encoded by PMDH1 or PMDH2. Closed in the default model.
- Hydroxypyruvate + NADH + H+, proton => Glycerate + NAD+ in the peroxisome. GCEA dehydrogenase (EC 1.1.1.29), encoded by HPR. Closed in the default model.
- ATP + Glycerate => H+, proton + 3-Phosphoglycerate + ADP in the chloroplast. GCEA kinase (EC 2.7.1.31), encoded by AT1G80380. Closed in the default model.
- Lipoylprotein + Glycine + H+, proton => CO2, carbon dioxide + Aminomethyldihydrolipoylprotein in the mitochondrion. Gly dehydrogenase (EC 1.4.4.2), encoded by 2*(GLDP1 or GLDP2). Closed in the default model.
- 5,6,7,8-Tetrahydrofolate + Aminomethyldihydrolipoylprotein => Dihydrolipolprotein + 5,10-Methylenetetrahydrofolate + Ammonia in the mitochondrion. Aminomethyltransferase (EC 2.1.2.10), encoded by AT1G11860. Closed in the default model.
- NAD+ + Dihydrolipolprotein => H+, proton + Lipoylprotein + NADH in the mitochondrion. DHL dehydrogenase (EC 1.8.1.4), encoded by 2*(mtLPD1 or mtLPD2). Closed in the default model.
- H2O, water + 5,10-Methylenetetrahydrofolate + Glycine => Serine + 5,6,7,8-Tetrahydrofolate in the mitochondrion. Gly hydroxymethyltransferase (EC 2.1.2.1), encoded by 4*(SHM1 or SHM2). Closed in the default model.